Glyoxylate and dicarboxylate metabolism in Parabacteroides merdae CL03T12C32
Subsystem of 999420.3 (emmamglass/ProbioticsAndWomensHealth), a genome-scale metabolic model of Parabacteroides merdae CL03T12C32. It holds 9 reactions and 18 genes.
The model file names no subsystems; reactions are grouped by the subsystem or pathway that their identifiers have in BiGG, VMH, KEGG or MetaCyc, so a group may be only a fragment of its pathway.
Identifiers like pdi:BDI_2087 are KEGG genes, often of other species, which seem to stand in for this genome's matching genes.

- Glycolaldehyde + H2O + NAD => Glycolate + NADH + 2 H+ in the cytosol. Glycolaldehyde Dehydrogenase (EC 1.2.1.21), encoded by pdi:BDI_2087.
- O2 + Glycolate => H2O2 + Glyoxalate in the cytosol. (S)-2-Hydroxy-Acid Oxidase (EC 1.1.3.15), encoded by thet:F1847_08325 or gtl:EP073_08315.
- NAD + Glycolate <=> NADH + Glyoxalate + H+ in the cytosol. Glycolate dehydrogenase (NAD) (EC 1.1.1.26, 1.1.1.29, 1.1.99.14), encoded by parc:CI960_21030 or bcel:BcellWH2_00603.
- 4-Hydroxy-2-oxoglutarate <=> Pyruvate + Glyoxalate in the cytosol. 2-Keto-4-Hydroxyglutaric Aldolase (EC 4.1.3.16, 4.1.3.42), encoded by parc:CI960_22185.
- Ethylmalonyl-CoA <=> (2R)-ethylmalonyl-CoA in the cytosol. (2S)-ethylmalonyl-CoA epimerase (EC 5.1.99.1), encoded by pdi:BDI_0164.
- NAD + Glycine + Tetrahydrofolate <=> NADH + CO2 + NH3 + 5-10-Methylenetetrahydrofolate in the cytosol. Aminomethyltransferase (EC 1.4.4.2, 1.8.1.4, 2.1.2.10), encoded by mgry:MSR1_27340 or parc:CI960_05055 or parc:CI960_07400 or pdi:BDI_3052 or parc:CI960_12675 or pdi:BDI_3171.
- 2-Phosphoglycolate + H2O => Phosphate + Glycolate in the cytosol. Phosphoglycolate Phosphatase, Glyoxysomal (EC 3.1.3.18), encoded by css:Cst_c19060.
- NAD + Formate => NADH + CO2 in the cytosol. Nad+ Oxidoreductase (EC 1.17.1.9, 1.2.1.2), encoded by tos:Theos_1375 or pmad:BAY61_29790.
- Hydroxypyruvate <=> Tartronate semialdehyde in the cytosol. Hydroxypyruvate Aldose-Ketose-Isomerase (EC 5.3.1.22), encoded by est:DN752_22380 or pdi:BDI_1641.

Genes: pdi:BDI_2087, thet:F1847_08325, gtl:EP073_08315, pdi:BDI_0164, mgry:MSR1_27340, parc:CI960_05055, parc:CI960_07400, pdi:BDI_3052, parc:CI960_12675, pdi:BDI_3171, css:Cst_c19060, tos:Theos_1375, pmad:BAY61_29790, parc:CI960_21030, bcel:BcellWH2_00603, est:DN752_22380, pdi:BDI_1641, parc:CI960_22185